Path2Models BMID000000140467: genome-scale metabolic model of Marinomonas mediterranea (strain ATCC 700492 / JCM 21426 / NBRC 103028 / MMB-1)
Generated automatically from KEGG and MetaCyc with the SuBliMinaL Toolbox for the Path2Models project (PMID 24180668). The file also holds 2168 placeholder transport steps without genes, one for each metabolite, which are not listed.

The model has 2187 reactions, 4274 metabolites and 1761 genes. Metabolites by compartment: intracellular 2121, extracellular 2120, biomass 33.
The model assigns no subsystems; reactions are grouped by the KEGG pathway of their KEGG reaction, so a group may be only a fragment of its pathway. Arrows are two-way because the pipeline did not curate directions.

Subsystems (reactions, genes):
- Reactions with no subsystem: 849, 602
- Purine metabolism: 103, 121
- Pyrimidine metabolism: 82, 78
- Arginine and proline metabolism: 69, 107
- Porphyrin and chlorophyll metabolism: 53, 65
- Pyruvate metabolism: 44, 68
- Glycolysis / Gluconeogenesis: 41, 62
- Glycine, serine and threonine metabolism: 41, 98
- Amino sugar and nucleotide sugar metabolism: 35, 48
- Glyoxylate and dicarboxylate metabolism: 33, 59
- Alanine, aspartate and glutamate metabolism: 32, 63
- Methane metabolism: 30, 54
- Cysteine and methionine metabolism: 30, 48
- Carbon fixation pathways in prokaryotes: 29, 54
- Fatty acid biosynthesis: 29, 17
- Benzoate degradation: 28, 46
- Phenylalanine, tyrosine and tryptophan biosynthesis: 28, 55
- Citrate cycle (TCA cycle): 26, 32
- One carbon pool by folate: 26, 29
- Aminoacyl-tRNA biosynthesis: 26, 49
- Ubiquinone and other terpenoid-quinone biosynthesis: 25, 20
- Folate biosynthesis: 25, 30
- Valine, leucine and isoleucine degradation: 24, 26
- Valine, leucine and isoleucine biosynthesis: 24, 22
- Pentose phosphate pathway: 23, 42
- Starch and sucrose metabolism: 23, 25
- Butanoate metabolism: 23, 34
- Fatty acid degradation: 22, 18
- Glycerophospholipid metabolism: 22, 26
- Phenylalanine metabolism: 22, 36
- Carbon fixation in photosynthetic organisms: 21, 41
- Fructose and mannose metabolism: 21, 24
- Propanoate metabolism: 21, 22
- Histidine metabolism: 21, 40
- Tyrosine metabolism: 20, 27
- Pantothenate and CoA biosynthesis: 20, 34
- Lipopolysaccharide biosynthesis: 20, 28
- Glutathione metabolism: 19, 30
- Tryptophan metabolism: 18, 15
- Aminobenzoate degradation: 18, 20
- Xylene degradation: 18, 12
- Nicotinate and nicotinamide metabolism: 18, 25
- Lysine degradation: 17, 17
- Terpenoid backbone biosynthesis: 17, 22
- Nitrogen metabolism: 17, 29
- Toluene degradation: 17, 15
- Biotin metabolism: 16, 20
- Inositol phosphate metabolism: 15, 25
- Lysine biosynthesis: 15, 32
- Vitamin B6 metabolism: 15, 15
- Fatty acid elongation: 14, 10
- Peptidoglycan biosynthesis: 14, 19
- Chlorocyclohexane and chlorobenzene degradation: 14, 13
- Fluorobenzoate degradation: 14, 9
- Sulfur metabolism: 13, 22
- Riboflavin metabolism: 12, 22
- Thiamine metabolism: 11, 12
- Biosynthesis of unsaturated fatty acids: 10, 14
- Cyanoamino acid metabolism: 10, 12
- beta-Alanine metabolism: 10, 18
- Galactose metabolism: 9, 13
- Selenocompound metabolism: 9, 12
- Streptomycin biosynthesis: 9, 13
- Dioxin degradation: 9, 8
- Glycerolipid metabolism: 8, 12
- Styrene degradation: 8, 15
- Chloroalkane and chloroalkene degradation: 8, 7
- alpha-Linolenic acid metabolism: 8, 5
- Steroid hormone biosynthesis: 8, 2
- Pentose and glucuronate interconversions: 7, 12
- D-Glutamine and D-glutamate metabolism: 7, 25
- Naphthalene degradation: 7, 5
- Phenylpropanoid biosynthesis: 7, 6
- Taurine and hypotaurine metabolism: 6, 13
- C5-Branched dibasic acid metabolism: 6, 12
- Steroid degradation: 6, 2
- Ascorbate and aldarate metabolism: 5, 7
- Polycyclic aromatic hydrocarbon degradation: 5, 7
- Ether lipid metabolism: 5, 3
- Caprolactam degradation: 5, 5
- Synthesis and degradation of ketone bodies: 4, 7
- Isoquinoline alkaloid biosynthesis: 4, 4
- Tropane, piperidine and pyridine alkaloid biosynthesis: 4, 8
- Polyketide sugar unit biosynthesis: 4, 3
- Lipoic acid metabolism: 4, 2
- Flavonoid biosynthesis: 4, 3
- Caffeine metabolism: 4, 0
- Biosynthesis of siderophore group nonribosomal peptides: 3, 6
- Glucosinolate biosynthesis: 3, 3
- Geraniol degradation: 3, 2
- D-Arginine and D-ornithine metabolism: 3, 1
- D-Alanine metabolism: 3, 8
- Arachidonic acid metabolism: 3, 6
- Nitrotoluene degradation: 3, 1
- Limonene and pinene degradation: 3, 2
- Primary bile acid biosynthesis: 3, 3
- Retinol metabolism: 3, 5
- Atrazine degradation: 2, 6
- Penicillin and cephalosporin biosynthesis: 2, 2
- Phosphonate and phosphinate metabolism: 2, 4
- Butirosin and neomycin biosynthesis: 2, 8
- Biosynthesis of 12-, 14- and 16-membered macrolides: 2, 0
- Betalain biosynthesis: 2, 1
- Carotenoid biosynthesis: 2, 2
- Novobiocin biosynthesis: 1, 2
- Benzoxazinoid biosynthesis: 1, 6
- Tetracycline biosynthesis: 1, 4
- Aflatoxin biosynthesis: 1, 4
- Linoleic acid metabolism: 1, 1
- Zeatin biosynthesis: 1, 1
- Ethylbenzene degradation: 1, 1
- Biosynthesis of ansamycins: 1, 3
- Biosynthesis of vancomycin group antibiotics: 1, 1
- Stilbenoid, diarylheptanoid and gingerol biosynthesis: 1, 2
- Drug metabolism - other enzymes: 1, 1

Biomass reaction BIOMASS_REACTION: glycine + L-tyrosine zwitterion + L-aspartate(1-) + L-lysinium(1+) + L-threonine zwitterion + L-isoleucine zwitterion + L-leucine zwitterion + L-valine zwitterion + L-argininium(1+) + L-asparagine zwitterion + glutamate(1-) + L-glutamine zwitterion + L-proline + L-histidine zwitterion + L-alanine zwitterion + L-serine + L-cysteine zwitterion + L-methionine zwitterion + L-phenylalanine + L-tryptophan zwitterion + AMP + GMP(3-) + CMP + UMP(2-) + dAMP + dGMP(2-) + dCMP(2-) + dTMP + glycogen + ATP => ADP + phosphate + biomass